2026097.4 (emmamglass/bacterialvaginosis_interactions): Fatty acid biosynthesis
Organism: Bifidobacteriaceae bacterium VN002
33 reactions and 6 genes.
The model file names no subsystems; reactions are grouped by the subsystem or pathway that their identifiers have in BiGG, VMH, KEGG or MetaCyc, so a group may be only a fragment of its pathway.
Identifiers like gvg:HMPREF0421_20952 are KEGG genes, often of other species, which seem to stand in for this genome's matching genes.

1. Acyl-Coenzyme A Ligase, EC 6.2.1.3
   Palmitate + ATP + CoA => Palmitoyl-CoA + PPi + AMP + H+  (cytosol)
   Genes: gvg:HMPREF0421_20952 or gva:HMPREF0424_0860 or gvh:HMPREF9231_0766 or gvh:HMPREF9231_0834

2. 3-Oxo-Dodecanoyl-[Acyl-Carrier Protein] Reductase, EC 1.1.1.100, 2.3.1.85, 2.3.1.86
   D-3-Hydroxydodecanoyl-[acp] + NADP <=> 3-oxododecanoyl-acp + NADPH  (cytosol)
   Genes: gvg:HMPREF0421_21228

3. 3-oxo-dodecanoyl-[acyl-carrier protein] synthase, EC 2.3.1.179, 2.3.1.180, 2.3.1.41
   Decanoyl-ACP + Malonyl-acyl-carrierprotein- <=> CO2 + 3-oxododecanoyl-acp + ACP  (cytosol)
   Genes: gvg:HMPREF0421_21228

4. 3-oxoacyl-[acyl-carrier-protein] synthase, EC 2.3.1.179, 2.3.1.180, 2.3.1.41
   Myristoyl-ACP + Malonyl-acyl-carrierprotein- <=> 3-oxohexadecanoyl-acp + CO2 + ACP  (cytosol)
   Genes: gvg:HMPREF0421_21228

5. (3R)-3-Hydroxypalmitoyl-[acyl-carrier-protein]:NADP+ oxidoreductase, EC 1.1.1.100, 2.3.1.85, 2.3.1.86
   R-3-hydroxypalmitoyl-acyl-carrierprotein- + NADP + 2 H+ <=> NADPH + 3-oxohexadecanoyl-acp  (cytosol)
   Genes: gvg:HMPREF0421_21228

6. Acetoacetyl-[Acyl-Carrier Protein] Synthase, EC 2.3.1.179, 2.3.1.180, 2.3.1.41
   Acetyl-ACP + Malonyl-acyl-carrierprotein- <=> Acetoacetyl-ACP + CO2 + ACP  (cytosol)
   Genes: gvg:HMPREF0421_21228

7. (3R)-3-Hydroxybutanoyl-[acyl-carrier protein]:NADP+ oxidoreductase, EC 1.1.1.100, 2.3.1.85, 2.3.1.86
   (R)-3-Hydroxybutanoyl-[acyl-carrier protein] + NADP <=> NADPH + Acetoacetyl-ACP  (cytosol)
   Genes: gvg:HMPREF0421_21228

8. 3-Oxoacyl-[Acyl-Carrier-Protein] Synthase Homolog, EC 2.3.1.-, 2.3.1.179, 2.3.1.41
   hexadecanoyl-acp + H+ + Malonyl-acyl-carrierprotein- <=> 3-Oxostearoyl-[acp] + CO2 + ACP  (cytosol)
   Genes: gvg:HMPREF0421_21228

9. Beta-Ketoacyl-Acp Synthetase, EC 2.3.1.179, 2.3.1.180, 2.3.1.41
   Dodecanoyl-ACP + Malonyl-acyl-carrierprotein- <=> CO2 + 3-oxotetradecanoyl-acp + ACP  (cytosol)
   Genes: gvg:HMPREF0421_21228

10. 3-Oxo-Meristoyl-[Acyl-Carrier Protein] Reductase, EC 1.1.1.100, 2.3.1.85, 2.3.1.86
   HMA + NADP <=> 3-oxotetradecanoyl-acp + NADPH  (cytosol)
   Genes: gvg:HMPREF0421_21228

11. FabD, EC 2.3.1.39, 2.3.1.85, 2.3.1.86
   Malonyl-CoA + H+ + ACP <=> CoA + Malonyl-acyl-carrierprotein-  (cytosol)
   Genes: gvg:HMPREF0421_21228

12. 3-oxo-decanoyl-[acyl-carrier protein] synthase, EC 2.3.1.179, 2.3.1.180, 2.3.1.41
   Octanoyl-ACP + Malonyl-acyl-carrierprotein- <=> 3-oxodecanoyl-acp + CO2 + ACP  (cytosol)
   Genes: gvg:HMPREF0421_21228

13. (3R)-3-Hydroxydecanoyl-[acyl-carrier-protein]:NADP+ oxidoreductase, EC 1.1.1.100, 2.3.1.85, 2.3.1.86
   (R)-3-Hydroxydecanoyl-[acyl-carrier protein] + NADP <=> NADPH + H+ + 3-oxodecanoyl-acp  (cytosol)
   Genes: gvg:HMPREF0421_21228

14. 3-oxoacyl-[acyl-carrier-protein] synthase III, beta-ketoacyl-ACP synthase III / 3-ketoacyl-acyl carrier protein synthase III (KAS III), EC 2.3.1.179, 2.3.1.180, 2.3.1.38
   Acetyl-CoA + ACP <=> CoA + Acetyl-ACP  (cytosol)
   Genes: gvg:HMPREF0421_21228

15. 3-oxo-hexanoyl-[acyl-carrier protein] synthase, EC 2.3.1.179, 2.3.1.180, 2.3.1.41
   Butyryl-ACP + Malonyl-acyl-carrierprotein- <=> 3-Oxohexanoyl-[acp] + CO2 + ACP  (cytosol)
   Genes: gvg:HMPREF0421_21228

16. 3-Hydroxyhexanoyl-[Acyl-Carrier Protein] Reductase, EC 1.1.1.100, 2.3.1.85, 2.3.1.86
   NADP + D-3-Hydroxyhexanoyl-[acp] <=> NADPH + 3-Oxohexanoyl-[acp]  (cytosol)
   Genes: gvg:HMPREF0421_21228

17. 3-oxo-octanoyl-[acyl-carrier protein] synthase, EC 2.3.1.179, 2.3.1.180, 2.3.1.41
   H+ + Hexanoyl-ACP + Malonyl-acyl-carrierprotein- <=> CO2 + 3-oxooctanoyl-acp + ACP  (cytosol)
   Genes: gvg:HMPREF0421_21228

18. (3R)-3-Hydroxyoctanoyl-[acyl-carrier-protein]:NADP+ oxidoreductase, EC 1.1.1.100, 2.3.1.85, 2.3.1.86
   (R)-3-Hydroxyoctanoyl-[acyl-carrier protein] + NADP <=> 3-oxooctanoyl-acp + NADPH + H+  (cytosol)
   Genes: gvg:HMPREF0421_21228

19. Trans Dodec-2-Enoyl-[Acp] Reductase, EC 1.3.1.9, 2.3.1.86
   Dodecanoyl-ACP + NAD <=> (2E)-Dodecenoyl-[acp] + NADH + 2 H+  (cytosol)
   Genes: gvg:HMPREF0421_21228

20. Fatty-Acid Synthase, EC 2.3.1.85, 2.3.1.86, 4.2.1.58
   D-3-Hydroxydodecanoyl-[acp] <=> H2O + (2E)-Dodecenoyl-[acp]  (cytosol)
   Genes: gvg:HMPREF0421_21228

21. 2enoyl-acp reductase (c10:0), EC 1.3.1.9, 2.3.1.86
   Decanoyl-ACP + NAD <=> (2E)-Decenoyl-[acp] + NADH + 2 H+  (cytosol)
   Genes: gvg:HMPREF0421_21228

22. Fatty-Acid Synthase, EC 2.3.1.85, 2.3.1.86, 4.2.1.58
   (R)-3-Hydroxydecanoyl-[acyl-carrier protein] <=> H2O + H+ + (2E)-Decenoyl-[acp]  (cytosol)
   Genes: gvg:HMPREF0421_21228

23. Fatty-Acid Synthase, EC 2.3.1.85, 2.3.1.86, 4.2.1.58
   (R)-3-Hydroxyoctanoyl-[acyl-carrier protein] <=> (2E)-Octenoyl-[acp] + H2O  (cytosol)
   Genes: gvg:HMPREF0421_21228

24. Trans Oct-2-Enoyl-[Acp] Reductase, EC 1.3.1.9, 2.3.1.86
   Octanoyl-ACP + NAD <=> NADH + H+ + (2E)-Octenoyl-[acp]  (cytosol)
   Genes: gvg:HMPREF0421_21228

25. Fatty-Acid Synthase, EC 2.3.1.85, 2.3.1.86, 4.2.1.59
   HMA <=> (2E)-Tetradecenoyl-[acp] + H2O  (cytosol)
   Genes: gvg:HMPREF0421_21228

26. C-acyltransferase(decarboxylating, oxoacyl- and enoyl-reducing), EC 1.3.1.9, 2.3.1.86
   NAD + Myristoyl-ACP <=> NADH + 2 H+ + (2E)-Tetradecenoyl-[acp]  (cytosol)
   Genes: gvg:HMPREF0421_21228

27. 2enoyl-acp reductase (c16:0), EC 1.3.1.9, 2.3.1.86
   NAD + hexadecanoyl-acp <=> (2E)-Hexadecenoyl-[acp] + NADH + H+  (cytosol)
   Genes: gvg:HMPREF0421_21228

28. Fatty-Acid Synthase, EC 2.3.1.85, 2.3.1.86, 4.2.1.61
   2 H+ + R-3-hydroxypalmitoyl-acyl-carrierprotein- <=> H2O + (2E)-Hexadecenoyl-[acp]  (cytosol)
   Genes: gvg:HMPREF0421_21228

29. Trans Hex-2-Enoyl-[Acp]-Reductase, EC 1.3.1.9, 2.3.1.86
   Hexanoyl-ACP + NAD <=> (2E)-Hexenoyl-[acp] + NADH + H+  (cytosol)
   Genes: gvg:HMPREF0421_21228

30. Fatty-Acid Synthase, EC 2.3.1.85, 2.3.1.86, 4.2.1.58
   D-3-Hydroxyhexanoyl-[acp] <=> H2O + (2E)-Hexenoyl-[acp]  (cytosol)
   Genes: gvg:HMPREF0421_21228

31. 2enoyl-acp reductase (c4:0), EC 1.3.1.9, 2.3.1.86
   Butyryl-ACP + NAD <=> But-2-enoyl-[acyl-carrier protein] + NADH + 2 H+  (cytosol)
   Genes: gvg:HMPREF0421_21228

32. Crotonoyl-[Acyl-Carrier-Protein] Hydratase, EC 4.2.1.58
   (R)-3-Hydroxybutanoyl-[acyl-carrier protein] <=> H2O + But-2-enoyl-[acyl-carrier protein]  (cytosol)
   Genes: gvg:HMPREF0421_21228

33. ACCOACr, EC 6.4.1.2
   ATP + Acetyl-CoA + H2CO3 => ADP + Phosphate + H+ + Malonyl-CoA  (cytosol)
   Genes: gvg:HMPREF0421_21230